GCA_900200035.1 (dienerlab/2026_strain_course): nitrate reduction X (dissimilatory, periplasmic)
Organism: an organism or community that the file does not name
7 reactions and 3 genes.

reaction | equation | compartment | EC | gene rule | PMID
glycerol-3-phosphate dehydrogenase (menaquinone 7) | Glycerol-3-phosphate + Menaquinone 7 -> Glycerone-phosphate + mql7 | cytosol | 1.1.5.3 | FZTC01000022_1_160 and FZTC01000022_1_161 and FZTC01000022_1_162 | -
sn-glycerol 3-phosphate:ubiquinone-8 oxidoreductase | Glycerol-3-phosphate + Ubiquinone-8 -> Glycerone-phosphate + Ubiquinol-8 | cytosol | 1.1.5.3 | FZTC01000022_1_160 and FZTC01000022_1_161 and FZTC01000022_1_162 | -
glycerol-3-phosphate dehydrogenase (menaquinone-8) | Glycerol-3-phosphate + Menaquinone 8 -> Glycerone-phosphate + Menaquinol 8 | cytosol | 1.1.5.3 | FZTC01000022_1_160 and FZTC01000022_1_161 and FZTC01000022_1_162 | -
anaerobic glycerol-3-phosphate dehydrogenase | Glycerol-3-phosphate + 2-Demethylmenaquinone 8 -> Glycerone-phosphate + 2-Demethylmenaquinol 8 | cytosol | 1.1.5.3 | FZTC01000022_1_160 and FZTC01000022_1_161 and FZTC01000022_1_162 | -
glycerol-3-phosphate dehydrogenase (methylmenaquinone 7) | Glycerol-3-phosphate + methylmenaquinone 7 -> Glycerone-phosphate + methymenaquinol 7 | cytosol | 1.1.5.3 | FZTC01000022_1_160 and FZTC01000022_1_161 and FZTC01000022_1_162 | -
sn-glycerol 3-phosphate:ubiquinone oxidoreductase | Glycerol-3-phosphate + Q -> Glycerone-phosphate + QH2 | cytosol | 1.1.5.3 | FZTC01000022_1_160 and FZTC01000022_1_161 and FZTC01000022_1_162 | -
sn-glycerol 3-phosphate:quinone oxidoreductase | Glycerol-3-phosphate + Chinone -> Glycerone-phosphate + Quinol | cytosol | 1.1.5.3 | FZTC01000022_1_160 and FZTC01000022_1_161 and FZTC01000022_1_162 | -

Genes: FZTC01000022_1_160, FZTC01000022_1_161, FZTC01000022_1_162